Cardiolipin Biosynthesis CL(18:4(6Z,9Z,12Z,15Z)/18:4(6Z,9Z,12Z,15Z)/14:0/18:4(6Z,9Z,12Z,15Z)) (SMP0660612)

Organism: Rattus norvegicus
Category: Metabolite Pathway / Metabolic

Description
Cardiolipin (CL) is an important component of the inner mitochondrial membrane where it constitutes about 20% of the total lipid composition. It is essential for the optimal function of numerous enzymes that are involved in mitochondrial energy metabolism (Wikipedia). Cardiolipin biosynthesis occurs mainly in the mitochondria, but there also exists an alternative synthesis route for CDP-diacylglycerol that takes place in the endoplasmic reticulum. This second route may supplement this pathway. All membrane-localized enzymes are coloured dark green in the image. First, dihydroxyacetone phosphate (or glycerone phosphate) from glycolysis is used by the cytosolic enzyme glycerol-3-phosphate dehydrogenase [NAD(+)] to synthesize sn-glycerol 3-phosphate. Second, the mitochondrial outer membrane enzyme glycerol-3-phosphate acyltransferase esterifies an acyl-group to the sn-1 position of sn-glycerol 3-phosphate to form 1-acyl-sn-glycerol 3-phosphate (lysophosphatidic acid or LPA). Third, the enzyme 1-acyl-sn-glycerol-3-phosphate acyltransferase converts LPA into phosphatidic acid (PA or 1,2-diacyl-sn-glycerol 3-phosphate) by esterifying an acyl-group to the sn-2 position of the glycerol backbone. PA is then transferred to the inner mitochondrial membrane to continue cardiolipin synthesis. Fourth, magnesium-dependent phosphatidate cytidylyltransferase catalyzes the conversion of PA into CDP-diacylglycerol. Fifth, CDP-diacylglycerol--glycerol-3-phosphate 3-phosphatidyltransferase synthesizes phosphatidylglycerophosphate (PGP). Sixth, phosphatidylglycerophosphatase and protein-tyrosine phosphatase dephosphorylates PGP to form phosphatidylglycerol (PG). Last, cardiolipin synthase catalyzes the synthesis of cardiolipin by transferring a phosphatidyl group from a second CDP-diacylglycerol to PG. It requires a divalent metal cation cofactor.

References
PMID 15057822, PMID 22673903, PMID 15489334, PMID 15632090